One subsystem of AGORA2 Bacillus cereus BAG1X1 2, a genome-scale metabolic model of Bacillus cereus BAG1X1 2, version 2.01: 20 reactions and 34 genes.

1. 4-imidazolone-5-propanoate:oxygen oxidoreductase
   Hydrogen peroxide + Hydantoin-5-propionate <=> 4-Imidazolone-5-propanoate + H2O + O2  (cytosol)
   Genes: WP_000940082.1

2. Imidazolonepropionase, EC 3.5.2.7
   4-Imidazolone-5-propanoate + H2O => N-Formimidoyl-L-glutamate + H+  (cytosol)
   Genes: (ICE_RS14360 or WP_000887517.1) or (WP_000711581.1 or ICE_RS25385)

3. formimidoylglutamase, EC 3.5.3.8
   N-Formimidoyl-L-glutamate + H2O + H+ => Formamide + L-glutamate  (cytosol)
   Genes: ICE_RS14355 or ICE_RS24730

4. Histidinol-phosphate aminotransferase (EC 2.6.1.9)
   2-Oxoglutarate + L-Histidinol phosphate <=> L-glutamate + 3-(Imidazol-4-yl)-2-oxopropyl phosphate  (cytosol)
   Genes: 1053171.3.2282_9.peg or 1053171.3.766_9.peg

5. ATP phosphoribosyltransferase, EC 2.4.2.17
   ATP + 5-Phospho-alpha-D-ribose 1-diphosphate => Diphosphate + 1-(5-Phosphoribosyl)-ATP  (cytosol)
   Genes: 1053171.3.655_2.peg or 1053171.3.656_1.peg

6. phosphoribosyl-ATP pyrophosphatase, EC 3.6.1.31
   H2O + 1-(5-Phosphoribosyl)-ATP => H+ + Diphosphate + 1-(5-Phosphoribosyl)-AMP  (cytosol)
   Genes: 1053171.3.663_4.peg

7. phosphoribosyl-AMP cyclohydrolase, EC 3.5.4.19
   H2O + 1-(5-Phosphoribosyl)-AMP => 1-(5-Phosphoribosyl)-5-[(5-phosphoribosylamino)methylideneamino]imidazole-4-carboxamide  (cytosol)
   Genes: 1053171.3.662_5.peg

8. 1-(5-phosphoribosyl)-5-[(5-phosphoribosylamino)methylideneamino)imidazole-4-carboxamide isomerase, EC 5.3.1.16
   1-(5-Phosphoribosyl)-5-[(5-phosphoribosylamino)methylideneamino]imidazole-4-carboxamide <=> 5-[(5-phospho-1-deoxyribulos-1-ylamino)methylideneamino]-1-(5-phosphoribosyl)imidazole-4-carboxamide  (cytosol)
   Genes: 1053171.3.660_6.peg

9. Imidazole-glycerol-3-phosphate synthase, EC 2.4.2.-
   L-glutamine + 5-[(5-phospho-1-deoxyribulos-1-ylamino)methylideneamino]-1-(5-phosphoribosyl)imidazole-4-carboxamide => 5-Amino-1-(5-Phospho-D-ribosyl)imidazole-4-carboxamide + D-erythro-1-(Imidazol-4-yl)glycerol 3-phosphate + L-glutamate + H+  (cytosol)
   Genes: 1053171.3.659_7.peg

10. imidazoleglycerol-phosphate dehydratase, EC 4.2.1.19
   D-erythro-1-(Imidazol-4-yl)glycerol 3-phosphate => H2O + 3-(Imidazol-4-yl)-2-oxopropyl phosphate  (cytosol)
   Genes: 1053171.3.658_8.peg

11. histidinol-phosphatase, EC 3.1.3.15
   H2O + L-Histidinol phosphate => L-Histidinol + phosphate  (cytosol)
   Genes: 1053171.3.1391_14.peg or 1053171.3.664_11.peg

12. histidinol dehydrogenase, EC 1.1.1.23
   H2O + L-Histidinol + 2 NAD+ => 3 H+ + L-histidine + 2 NADH  (cytosol)
   Genes: 1053171.3.657_15.peg

13. Formation of Methyl-Histidine
   S-Adenosyl-L-methionine + L-histidine <=> 3-Methylhistidine + S-Adenosyl-L-homocysteine + H+  (cytosol)
   Genes: WP_000444386.1 or ICE_RS02345

14. Histidase, EC 4.3.1.3
   L-histidine => Ammonium + Urocanate  (cytosol)
   Genes: WP_000631871.1 or ICE_RS14370

15. Urocanase, EC 4.2.1.49
   H2O + Urocanate => 4-Imidazolone-5-propanoate  (cytosol)
   Genes: ICE_RS14365 or WP_000416946.1

16. L-histidinol:NAD+ oxidoreductase
   L-Histidinol + NAD+ <=> H+ + L-Histidinal + NADH  (cytosol)
   Genes: (WP_000490302.1 or ICE_RS03270 or WP_000692518.1) or (ICE_RS03270 or WP_000490302.1 or WP_000692518.1)

17. L-histidinal:NAD+ oxidoreductase
   H2O + L-Histidinal + NAD+ => 2 H+ + L-histidine + NADH  (cytosol)
   Genes: (ICE_RS03270 or WP_000490302.1 or WP_000692518.1) or (WP_000490302.1 or ICE_RS03270 or WP_000692518.1)

18. Imidazole Acetaldeyde Dehydrogenase, EC 1.2.1.3
   H2O + imidazole-4-acetaldehyde + NAD+ => 2 H+ + imidazol-4-ylacetate + NADH  (cytosol)
   Genes: WP_000028384.1 or ICE_RS02675 or ICE_RS13880 or WP_000716481.1

19. iad[c] amidohydrolase, EC 3.5.1.4
   H2O + Indole-3-acetamide => indole-3-acetate + Ammonium  (cytosol)
   Genes: ICE_RS16230

20. N-Formyl-L-aspartate amidohydrolase
   H2O + N-Formyl-L-aspartate <=> L-aspartate + Formate  (cytosol)
   Genes: ICE_RS06965

Genes: WP_000444386.1, ICE_RS02345, WP_000940082.1, 1053171.3.655_2.peg, 1053171.3.656_1.peg, ICE_RS14355, ICE_RS24730, WP_000631871.1, ICE_RS14370, 1053171.3.657_15.peg, WP_000490302.1, ICE_RS03270, WP_000692518.1, 1053171.3.1391_14.peg, 1053171.3.664_11.peg, 1053171.3.2282_9.peg, 1053171.3.766_9.peg, 1053171.3.659_7.peg, 1053171.3.658_8.peg, WP_000028384.1, ICE_RS02675, ICE_RS13880, WP_000716481.1, ICE_RS16230, ICE_RS14360, WP_000887517.1, WP_000711581.1, ICE_RS25385, ICE_RS06965, 1053171.3.662_5.peg, 1053171.3.663_4.peg, 1053171.3.660_6.peg, ICE_RS14365, WP_000416946.1

Subsystem: Histidine metabolism